438033.10 (emmamglass/ProbioticsAndWomensHealth): Glucosinolate biosynthesis
Organism: Ruminococcus gauvreauii
6 reactions and 1 gene.
The model file names no subsystems; reactions are grouped by the subsystem or pathway that their identifiers have in BiGG, VMH, KEGG or MetaCyc, so a group may be only a fragment of its pathway.
The model names genes by KEGG entries, such as blau:DQQ01_08100. These are probably homologs, not this organism's own genes.

1. 2-(2'-methylthio)ethylmalate hydroxymutase, EC 5.4.4.-
   2-(2'-Methylthio)ethylmalate ⇌ 3-(2'-Methylthio)ethylmalate  (cytosol)
   Genes: blau:DQQ01_08100

2. 2-(3'-methylthio)heptylmalate hydroxymutase, EC 5.4.4.-
   2-(7'-Methylthio)heptylmalate ⇌ 3-(7'-Methylthio)heptylmalate  (cytosol)
   Genes: blau:DQQ01_08100

3. 2-(3'-methylthio)butylmalate hydroxymutase, EC 5.4.4.-
   2-(4'-Methylthio)butylmalate ⇌ 3-(4'-Methylthio)butylmalate  (cytosol)
   Genes: blau:DQQ01_08100

4. 2-(3'-methylthio)pentylmalate hydroxymutase, EC 5.4.4.-
   2-(5'-Methylthio)pentylmalate ⇌ 3-(5'-Methylthio)pentylmalate  (cytosol)
   Genes: blau:DQQ01_08100

5. 2-(3'-methylthio)hexylmalate hydroxymutase, EC 5.4.4.-
   2-(6'-Methylthio)hexylmalate ⇌ 3-(6'-Methylthio)hexylmalate  (cytosol)
   Genes: blau:DQQ01_08100

6. 2-(3'-methylthio)propylmalate hydroxymutase, EC 5.4.4.-
   2-(3'-Methylthio)propylmalate ⇌ 3-(3'-Methylthio)propylmalate  (cytosol)
   Genes: blau:DQQ01_08100